# De Novo Triacylglycerol Biosynthesis TG(18:2(9Z,12Z)/22:1(13Z)/22:6(4Z,7Z,10Z,13Z,16Z,19Z)) (SMP0066826, PW067836)

Organism: Mus musculus
Category: Metabolic

## Summary
A triglyceride (TG, triacylglycerol, TAG, or triacylglyceride) is an ester derived from glycerol and three fatty acids. Triglycerides are the main constituents of body fat in humans and other animals, as well as vegetable fat. They are also present in the blood to enable the bidirectional transference of adipose fat and blood glucose from the liver, and are a major component of human skin oils (Wikipedia). De novo biosynthesis of triglycerides is also known as the phosphatidic acid pathway, and it is mainly associated with the liver and adipose tissue. All membrane-localized enzymes are coloured dark green in the image. First, dihydroxyacetone phosphate (or glycerone phosphate) from glycolysis is used by the cytosolic enzyme glycerol-3-phosphate dehydrogenase [NAD(+)] to synthesize sn-glycerol 3-phosphate. Second, the mitochondrial outer membrane enzyme glycerol-3-phosphate acyltransferase esterifies an acyl-group to the sn-1 position of sn-glycerol 3-phosphate to form 1-acyl-sn-glycerol 3-phosphate (lysophosphatidic acid or LPA). The next three steps are localized to the endoplasmic reticulum membrane. The enzyme 1-acyl-sn-glycerol-3-phosphate acyltransferase converts LPA into phosphatidic acid (1,2-diacyl-sn-glycerol 3-phosphate) by esterifying an acyl-group to the sn-2 position of the glycerol backbone. Next, magnesium-dependent phosphatidate phosphatase catalyzes the conversion of phosphatidic acid into diacylglycerol. Last, the enzyme diacylglycerol O-acyltransferase synthesizes triacylglycerol from diacylglycerol and a fatty acyl-CoA.

## Proteins
Diacylglycerol O-acyltransferase 1 (Dgat1, Q9Z2A7); Glycerol-3-phosphate acyltransferase 1, mitochondrial (Gpam, Q61586); Phosphatidate phosphatase LPIN1 (Lpin1, Q91ZP3); 1-acyl-sn-glycerol-3-phosphate acyltransferase beta (Agpat2, Q8K3K7); Glycerol-3-phosphate dehydrogenase [NAD(+)], cytoplasmic (Gpd1, P13707)

## Metabolites
Coenzyme A; DG(18:2(9Z,12Z)/22:1(13Z)/0:0); Dihydroxyacetone phosphate; Docosahexaenoyl-CoA; Erucoyl-CoA; Glycerol 3-phosphate; Hydrogen Ion; LPA(18:2(9Z,12Z)/0:0); Linoleoyl-CoA; NAD; NADH; PA(18:2(9Z,12Z)/22:1(13Z)); Phosphate; TG(18:2(9Z,12Z)/22:1(13Z)/22:6(4Z,7Z,10Z,13Z,16Z,19Z)); Water

## Reactions and transport
1. NADH + Dihydroxyacetone phosphate + Hydrogen Ion => NAD + Glycerol 3-phosphate; enzyme: Glycerol-3-phosphate dehydrogenase [NAD(+)], cytoplasmic (Gpd1)
2. Linoleoyl-CoA + Glycerol 3-phosphate => Coenzyme A + LPA(18:2(9Z,12Z)/0:0); enzyme: Glycerol-3-phosphate acyltransferase 1, mitochondrial (Gpam)
3. Transport: LPA(18:2(9Z,12Z)/0:0) [Mitochondrial Outer Membrane] => LPA(18:2(9Z,12Z)/0:0) [Endoplasmic Reticulum Membrane]
4. LPA(18:2(9Z,12Z)/0:0) + Erucoyl-CoA => Coenzyme A + PA(18:2(9Z,12Z)/22:1(13Z)); enzyme: 1-acyl-sn-glycerol-3-phosphate acyltransferase beta (Agpat2)
5. Water + PA(18:2(9Z,12Z)/22:1(13Z)) => DG(18:2(9Z,12Z)/22:1(13Z)/0:0) + Phosphate; enzyme: Phosphatidate phosphatase LPIN1 (Lpin1)
6. Docosahexaenoyl-CoA + DG(18:2(9Z,12Z)/22:1(13Z)/0:0) => Coenzyme A + TG(18:2(9Z,12Z)/22:1(13Z)/22:6(4Z,7Z,10Z,13Z,16Z,19Z)); enzyme: Diacylglycerol O-acyltransferase 1 (Dgat1)

## Linked pathways
Glycolysis via Dihydroxyacetone phosphate